One subsystem of Path2Models BMID000000140499, a genome-scale metabolic model of Bacillus cereus (strain AH820): 44 reactions and 5795 genes (part 7 of 10).
The model assigns no subsystems; reactions are grouped by the KEGG pathway of their KEGG reaction, so a group may be only a fragment of its pathway. Arrows are two-way because the pipeline did not curate directions.

reaction | equation | compartment | EC | gene rule | PMID
(continued) or MetaCyc_GHSL_1385_MONOMER_3638 or MetaCyc_GHSL_1385_MONOMER_3639 or MetaCyc_GHSL_1385_MONOMER_3640 or MetaCyc_GHSL_1385_MONOMER_3641 or MetaCyc_GHSL_1385_MONOMER_3642 or MetaCyc_GHSL_1385_MONOMER_3643 or MetaCyc_GHSL_1385_MONOMER_3644 or MetaCyc_GHSL_1385_MONOMER_3645 or MetaCyc_GHSL_1385_MONOMER_3646 or MetaCyc_GHSL_1385_MONOMER_3647 or MetaCyc_GHSL_1385_MONOMER_3648 or MetaCyc_GHSL_1385_MONOMER_3649 or MetaCyc_GHSL_1385_MONOMER_3650 or MetaCyc_GHSL_1385_MONOMER_3651 or MetaCyc_GHSL_1385_MONOMER_3652 or MetaCyc_GHSL_1385_MONOMER_3653 or MetaCyc_GHSL_1385_MONOMER_3654 or MetaCyc_GHSL_1385_MONOMER_3655 or MetaCyc_GHSL_1385_MONOMER_3656 or MetaCyc_GHSL_1385_MONOMER_3657 or MetaCyc_GHSL_1385_MONOMER_3658 or MetaCyc_GHSL_1385_MONOMER_3659 or MetaCyc_GHSL_1385_MONOMER_3660 or MetaCyc_GHSL_1385_MONOMER_3661 or MetaCyc_GHSL_1385_MONOMER_3662 or MetaCyc_GHSL_1385_MONOMER_3663 or MetaCyc_GHSL_1385_MONOMER_3664 or MetaCyc_GHSL_1385_MONOMER_3665 or MetaCyc_GHSL_1385_MONOMER_3666 or MetaCyc_GHSL_1385_MONOMER_3667 or MetaCyc_GHSL_1385_MONOMER_3668 or MetaCyc_GHSL_1385_MONOMER_3669 or MetaCyc_GHSL_1385_MONOMER_3670 or MetaCyc_GHSL_1385_MONOMER_3671 or MetaCyc_GHSL_1385_MONOMER_3672 or MetaCyc_GHSL_1385_MONOMER_3673 or MetaCyc_GHSL_1385_MONOMER_3674 or MetaCyc_GHSL_1385_MONOMER_3675 or MetaCyc_GHSL_1385_MONOMER_3676 or MetaCyc_GHSL_1385_MONOMER_3677 or MetaCyc_GHSL_1385_MONOMER_3678 or MetaCyc_GHSL_1385_MONOMER_3679 or MetaCyc_GHSL_1385_MONOMER_3680 or MetaCyc_GHSL_1385_MONOMER_3681 or MetaCyc_GHSL_1385_MONOMER_3682 or MetaCyc_GHSL_1385_MONOMER_3683 or MetaCyc_GHSL_1385_MONOMER_3684 or MetaCyc_GHSL_1385_MONOMER_3685 or MetaCyc_GHSL_1385_MONOMER_3686 or MetaCyc_GHSL_1385_MONOMER_3687 or MetaCyc_GHSL_1385_MONOMER_3688 or MetaCyc_GHSL_1385_MONOMER_3689 or MetaCyc_GHSL_1385_MONOMER_3690 or MetaCyc_GHSL_1385_MONOMER_3691 or MetaCyc_GHSL_1385_MONOMER_3692 or MetaCyc_GHSL_1385_MONOMER_3693 or MetaCyc_GHSL_1385_MONOMER_3694 or MetaCyc_GHSL_1385_MONOMER_3695 or MetaCyc_GHSL_1385_MONOMER_3696 or MetaCyc_GHSL_1385_MONOMER_3697 or MetaCyc_GHSL_1385_MONOMER_3698 or MetaCyc_GHSL_1385_MONOMER_3699 or MetaCyc_GHSL_1385_MONOMER_3700 or MetaCyc_GHSL_1385_MONOMER_3701 or MetaCyc_GHSL_1385_MONOMER_3702 or MetaCyc_GHSL_1385_MONOMER_3703 or MetaCyc_GHSL_1385_MONOMER_3704 or MetaCyc_GHSL_1385_MONOMER_3705 or MetaCyc_GHSL_1385_MONOMER_3706 or MetaCyc_GHSL_1385_MONOMER_3707 or MetaCyc_GHSL_1385_MONOMER_3708 or MetaCyc_GHSL_1385_MONOMER_3709 or MetaCyc_GHSL_1385_MONOMER_3710 or MetaCyc_GHSL_1385_MONOMER_3711 or MetaCyc_GHSL_1385_MONOMER_3712 or MetaCyc_GHSL_1385_MONOMER_3713 or MetaCyc_GHSL_1385_MONOMER_3714 or MetaCyc_GHSL_1385_MONOMER_3715 or MetaCyc_GHSL_1385_MONOMER_3716 or MetaCyc_GHSL_1385_MONOMER_3717 or MetaCyc_GHSL_1385_MONOMER_3718 or MetaCyc_GHSL_1385_MONOMER_3719 or MetaCyc_GHSL_1385_MONOMER_3720 or MetaCyc_GHSL_1385_MONOMER_3721 or MetaCyc_GHSL_1385_MONOMER_3722 or MetaCyc_GHSL_1385_MONOMER_3723 or MetaCyc_GHSL_1385_MONOMER_3724 or MetaCyc_GHSL_1385_MONOMER_3725 or MetaCyc_GHSL_1385_MONOMER_3726 or MetaCyc_GHSL_1385_MONOMER_3727 or MetaCyc_GHSL_1385_MONOMER_3728 or MetaCyc_GHSL_1385_MONOMER_3729 or MetaCyc_GHSL_1385_MONOMER_3730 or MetaCyc_GHSL_1385_MONOMER_3731 or MetaCyc_GHSL_1385_MONOMER_3732 or MetaCyc_GHSL_1385_MONOMER_3733 or MetaCyc_GHSL_1385_MONOMER_3734 or MetaCyc_GHSL_1385_MONOMER_3735 or MetaCyc_GHSL_1385_MONOMER_3736 or MetaCyc_GHSL_1385_MONOMER_3737 or MetaCyc_GHSL_1385_MONOMER_3738 or MetaCyc_GHSL_1385_MONOMER_3739 or MetaCyc_GHSL_1385_MONOMER_3740 or MetaCyc_GHSL_1385_MONOMER_3741 or MetaCyc_GHSL_1385_MONOMER_3742 or MetaCyc_GHSL_1385_MONOMER_3743 or MetaCyc_GHSL_1385_MONOMER_3744 or MetaCyc_GHSL_1385_MONOMER_3745 or MetaCyc_GHSL_1385_MONOMER_3746 or MetaCyc_GHSL_1385_MONOMER_3747 or MetaCyc_GHSL_1385_MONOMER_3748 or MetaCyc_GHSL_1385_MONOMER_3749 or MetaCyc_GHSL_1385_MONOMER_3750 or MetaCyc_GHSL_1385_MONOMER_3751 or MetaCyc_GHSL_1385_MONOMER_3752 or MetaCyc_GHSL_1385_MONOMER_3753 or MetaCyc_GHSL_1385_MONOMER_3754 or MetaCyc_GHSL_1385_MONOMER_3755 or MetaCyc_GHSL_1385_MONOMER_3756 or MetaCyc_GHSL_1385_MONOMER_3757 or MetaCyc_GHSL_1385_MONOMER_3758 or MetaCyc_GHSL_1385_MONOMER_3759 or MetaCyc_GHSL_1385_MONOMER_3760 or MetaCyc_GHSL_1385_MONOMER_3761 or MetaCyc_GHSL_1385_MONOMER_3762 or MetaCyc_GHSL_1385_MONOMER_3763 or MetaCyc_GHSL_1385_MONOMER_3764 or MetaCyc_GHSL_1385_MONOMER_3765 or MetaCyc_GHSL_1385_MONOMER_3766 or MetaCyc_GHSL_1385_MONOMER_3767 or MetaCyc_GHSL_1385_MONOMER_3768 or MetaCyc_GHSL_1385_MONOMER_3769 or MetaCyc_GHSL_1385_MONOMER_3770 or MetaCyc_GHSL_1385_MONOMER_3771 or MetaCyc_GHSL_1385_MONOMER_3772 or MetaCyc_GHSL_1385_MONOMER_3773 or MetaCyc_GHSL_1385_MONOMER_3774 or MetaCyc_GHSL_1385_MONOMER_3775 or MetaCyc_GHSL_1385_MONOMER_3776 or MetaCyc_GHSL_1385_MONOMER_3777 or MetaCyc_GHSL_1385_MONOMER_3778 or MetaCyc_GHSL_1385_MONOMER_3779 or MetaCyc_GHSL_1385_MONOMER_3780 or MetaCyc_GHSL_1385_MONOMER_3781 or MetaCyc_GHSL_1385_MONOMER_3782 or MetaCyc_GHSL_1385_MONOMER_3783 or MetaCyc_GHSL_1385_MONOMER_3784 or MetaCyc_GHSL_1385_MONOMER_3785 or MetaCyc_GHSL_1385_MONOMER_3786 or MetaCyc_GHSL_1385_MONOMER_3787 or MetaCyc_GHSL_1385_MONOMER_3788 or MetaCyc_GHSL_1385_MONOMER_3789 or MetaCyc_GHSL_1385_MONOMER_3790 or MetaCyc_GHSL_1385_MONOMER_3791 or MetaCyc_GHSL_1385_MONOMER_3792 or MetaCyc_GHSL_1385_MONOMER_3793 or MetaCyc_GHSL_1385_MONOMER_3794 or MetaCyc_GHSL_1385_MONOMER_3795 or MetaCyc_GHSL_1385_MONOMER_3796 or MetaCyc_GHSL_1385_MONOMER_3797 or MetaCyc_GHSL_1385_MONOMER_3798 or MetaCyc_GHSL_1385_MONOMER_3799 or MetaCyc_GHSL_1385_MONOMER_3800 or MetaCyc_GHSL_1385_MONOMER_3801 or MetaCyc_GHSL_1385_MONOMER_3802 or MetaCyc_GHSL_1385_MONOMER_3803 or MetaCyc_GHSL_1385_MONOMER_3804 or MetaCyc_GHSL_1385_MONOMER_3805 or MetaCyc_GHSL_1385_MONOMER_3806 or MetaCyc_GHSL_1385_MONOMER_3807 or MetaCyc_GHSL_1385_MONOMER_3808 or MetaCyc_GHSL_1385_MONOMER_3809 or MetaCyc_GHSL_1385_MONOMER_3810 or MetaCyc_GHSL_1385_MONOMER_3811 or MetaCyc_GHSL_1385_MONOMER_3812 or MetaCyc_GHSL_1385_MONOMER_3813 or MetaCyc_GHSL_1385_MONOMER_3814 or MetaCyc_GHSL_1385_MONOMER_3815 or MetaCyc_GHSL_1385_MONOMER_3816 or MetaCyc_GHSL_1385_MONOMER_3817 or MetaCyc_GHSL_1385_MONOMER_3818 or MetaCyc_GHSL_1385_MONOMER_3819 or MetaCyc_GHSL_1385_MONOMER_3820 or MetaCyc_GHSL_1385_MONOMER_3821 or MetaCyc_GHSL_1385_MONOMER_3822 or MetaCyc_GHSL_1385_MONOMER_3823 or MetaCyc_GHSL_1385_MONOMER_3824 or MetaCyc_GHSL_1385_MONOMER_3825 or MetaCyc_GHSL_1385_MONOMER_3826 or MetaCyc_GHSL_1385_MONOMER_3827 or MetaCyc_GHSL_1385_MONOMER_3828 or MetaCyc_GHSL_1385_MONOMER_3829 or MetaCyc_GHSL_1385_MONOMER_3830 or MetaCyc_GHSL_1385_MONOMER_3831 or MetaCyc_GHSL_1385_MONOMER_3832 or MetaCyc_GHSL_1385_MONOMER_3833 or MetaCyc_GHSL_1385_MONOMER_3834 or MetaCyc_GHSL_1385_MONOMER_3835 or MetaCyc_GHSL_1385_MONOMER_3836 or MetaCyc_GHSL_1385_MONOMER_3837 or MetaCyc_GHSL_1385_MONOMER_3838 or MetaCyc_GHSL_1385_MONOMER_3839 or MetaCyc_GHSL_1385_MONOMER_3840 or MetaCyc_GHSL_1385_MONOMER_3841 or MetaCyc_GHSL_1385_MONOMER_3842 or MetaCyc_GHSL_1385_MONOMER_3843 or MetaCyc_GHSL_1385_MONOMER_3844 or MetaCyc_GHSL_1385_MONOMER_3845 or MetaCyc_GHSL_1385_MONOMER_3846 or MetaCyc_GHSL_1385_MONOMER_3847 or MetaCyc_GHSL_1385_MONOMER_3848 or MetaCyc_GHSL_1385_MONOMER_3849 or MetaCyc_GHSL_1385_MONOMER_3850 or MetaCyc_GHSL_1385_MONOMER_3851 or MetaCyc_GHSL_1385_MONOMER_3852 or MetaCyc_GHSL_1385_MONOMER_3853 or MetaCyc_GHSL_1385_MONOMER_3854 or MetaCyc_GHSL_1385_MONOMER_3855 or MetaCyc_GHSL_1385_MONOMER_3856 or MetaCyc_GHSL_1385_MONOMER_3857 or MetaCyc_GHSL_1385_MONOMER_3858 or MetaCyc_GHSL_1385_MONOMER_3859 or MetaCyc_GHSL_1385_MONOMER_3860 or MetaCyc_GHSL_1385_MONOMER_3861 or MetaCyc_GHSL_1385_MONOMER_3862 or MetaCyc_GHSL_1385_MONOMER_3863 or MetaCyc_GHSL_1385_MONOMER_3864 or MetaCyc_GHSL_1385_MONOMER_3865 or MetaCyc_GHSL_1385_MONOMER_3866 or MetaCyc_GHSL_1385_MONOMER_3867 or MetaCyc_GHSL_1385_MONOMER_3868 or MetaCyc_GHSL_1385_MONOMER_3869 or MetaCyc_GHSL_1385_MONOMER_3870 or MetaCyc_GHSL_1385_MONOMER_3871 or MetaCyc_GHSL_1385_MONOMER_3872 or MetaCyc_GHSL_1385_MONOMER_3873 or MetaCyc_GHSL_1385_MONOMER_3874 or MetaCyc_GHSL_1385_MONOMER_3875 or MetaCyc_GHSL_1385_MONOMER_3876 or MetaCyc_GHSL_1385_MONOMER_3877 or MetaCyc_GHSL_1385_MONOMER_3878 or MetaCyc_GHSL_1385_MONOMER_3879 or MetaCyc_GHSL_1385_MONOMER_3880 or MetaCyc_GHSL_1385_MONOMER_3881 or MetaCyc_GHSL_1385_MONOMER_3882 or MetaCyc_GHSL_1385_MONOMER_3883 or MetaCyc_GHSL_1385_MONOMER_3884 or MetaCyc_GHSL_1385_MONOMER_3885 or MetaCyc_GHSL_1385_MONOMER_3886 or MetaCyc_GHSL_1385_MONOMER_3887 or MetaCyc_GHSL_1385_MONOMER_3888 or MetaCyc_GHSL_1385_MONOMER_3889 or MetaCyc_GHSL_1385_MONOMER_3890 or MetaCyc_GHSL_1385_MONOMER_3891 or MetaCyc_GHSL_1385_MONOMER_3892 or MetaCyc_GHSL_1385_MONOMER_3893 or MetaCyc_GHSL_1385_MONOMER_3894 or MetaCyc_GHSL_1385_MONOMER_3895 or MetaCyc_GHSL_1385_MONOMER_3896 or MetaCyc_GHSL_1385_MONOMER_3897 or MetaCyc_GHSL_1385_MONOMER_3898 or MetaCyc_GHSL_1385_MONOMER_3899 or MetaCyc_GHSL_1385_MONOMER_3900 or MetaCyc_GHSL_1385_MONOMER_3901 or MetaCyc_GHSL_1385_MONOMER_3902 or MetaCyc_GHSL_1385_MONOMER_3903 or MetaCyc_GHSL_1385_MONOMER_3904 or MetaCyc_GHSL_1385_MONOMER_3905 or MetaCyc_GHSL_1385_MONOMER_3906 or MetaCyc_GHSL_1385_MONOMER_3907 or MetaCyc_GHSL_1385_MONOMER_3908 or MetaCyc_GHSL_1385_MONOMER_3909 or MetaCyc_GHSL_1385_MONOMER_3910 or MetaCyc_GHSL_1385_MONOMER_3911 or MetaCyc_GHSL_1385_MONOMER_3912 or MetaCyc_GHSL_1385_MONOMER_3913 or MetaCyc_GHSL_1385_MONOMER_3914 or MetaCyc_GHSL_1385_MONOMER_3915 or MetaCyc_GHSL_1385_MONOMER_3916 or MetaCyc_GHSL_1385_MONOMER_3917 or MetaCyc_GHSL_1385_MONOMER_3918 or MetaCyc_GHSL_1385_MONOMER_3919 or MetaCyc_GHSL_1385_MONOMER_3920 or MetaCyc_GHSL_1385_MONOMER_3921 or MetaCyc_GHSL_1385_MONOMER_3922 or MetaCyc_GHSL_1385_MONOMER_3923 or MetaCyc_GHSL_1385_MONOMER_3924 or MetaCyc_GHSL_1385_MONOMER_3925 or MetaCyc_GHSL_1385_MONOMER_3926 or MetaCyc_GHSL_1385_MONOMER_3927 or MetaCyc_GHSL_1385_MONOMER_3928 or MetaCyc_GHSL_1385_MONOMER_3929 or MetaCyc_GHSL_1385_MONOMER_3930 or MetaCyc_GHSL_1385_MONOMER_3931 or MetaCyc_GHSL_1385_MONOMER_3932 or MetaCyc_GHSL_1385_MONOMER_3933 or MetaCyc_GHSL_1385_MONOMER_3934 or MetaCyc_GHSL_1385_MONOMER_3935 or MetaCyc_GHSL_1385_MONOMER_3936 or MetaCyc_GHSL_1385_MONOMER_3937 or MetaCyc_GHSL_1385_MONOMER_3938 or MetaCyc_GHSL_1385_MONOMER_3939 or MetaCyc_GHSL_1385_MONOMER_3940 or MetaCyc_GHSL_1385_MONOMER_3941 or MetaCyc_GHSL_1385_MONOMER_3942 or MetaCyc_GHSL_1385_MONOMER_3943 or MetaCyc_GHSL_1385_MONOMER_3944 or MetaCyc_GHSL_1385_MONOMER_3945 or MetaCyc_GHSL_1385_MONOMER_3946 or MetaCyc_GHSL_1385_MONOMER_3947 or MetaCyc_GHSL_1385_MONOMER_3948 or MetaCyc_GHSL_1385_MONOMER_3949 or MetaCyc_GHSL_1385_MONOMER_3950 or MetaCyc_GHSL_1385_MONOMER_3951 or MetaCyc_GHSL_1385_MONOMER_3952 or MetaCyc_GHSL_1385_MONOMER_3953 or MetaCyc_GHSL_1385_MONOMER_3954 or MetaCyc_GHSL_1385_MONOMER_3955 or MetaCyc_GHSL_1385_MONOMER_3956 or MetaCyc_GHSL_1385_MONOMER_3957 or MetaCyc_GHSL_1385_MONOMER_3958 or MetaCyc_GHSL_1385_MONOMER_3959 or MetaCyc_GHSL_1385_MONOMER_3960 or MetaCyc_GHSL_1385_MONOMER_3961 or MetaCyc_GHSL_1385_MONOMER_3962 or MetaCyc_GHSL_1385_MONOMER_3963 or MetaCyc_GHSL_1385_MONOMER_3964 or MetaCyc_GHSL_1385_MONOMER_3965 or MetaCyc_GHSL_1385_MONOMER_3966 or MetaCyc_GHSL_1385_MONOMER_3967 or MetaCyc_GHSL_1385_MONOMER_3968 or MetaCyc_GHSL_1385_MONOMER_3969 or MetaCyc_GHSL_1385_MONOMER_3970 or MetaCyc_GHSL_1385_MONOMER_3971 or MetaCyc_GHSL_1385_MONOMER_3972 or MetaCyc_GHSL_1385_MONOMER_3973 or MetaCyc_GHSL_1385_MONOMER_3974 or MetaCyc_GHSL_1385_MONOMER_3975 or MetaCyc_GHSL_1385_MONOMER_3976 or MetaCyc_GHSL_1385_MONOMER_3977 or MetaCyc_GHSL_1385_MONOMER_3978 or MetaCyc_GHSL_1385_MONOMER_3979 or MetaCyc_GHSL_1385_MONOMER_3980 or MetaCyc_GHSL_1385_MONOMER_3981 or MetaCyc_GHSL_1385_MONOMER_3982 or MetaCyc_GHSL_1385_MONOMER_3983 or MetaCyc_GHSL_1385_MONOMER_3984 or MetaCyc_GHSL_1385_MONOMER_3985 or MetaCyc_GHSL_1385_MONOMER_3986 or MetaCyc_GHSL_1385_MONOMER_3987 or MetaCyc_GHSL_1385_MONOMER_3988 or MetaCyc_GHSL_1385_MONOMER_3989 or MetaCyc_GHSL_1385_MONOMER_3990 or MetaCyc_GHSL_1385_MONOMER_3991 or MetaCyc_GHSL_1385_MONOMER_3992 or MetaCyc_GHSL_1385_MONOMER_3993 or MetaCyc_GHSL_1385_MONOMER_3994 or MetaCyc_GHSL_1385_MONOMER_3995 or MetaCyc_GHSL_1385_MONOMER_3996 or MetaCyc_GHSL_1385_MONOMER_3997 or MetaCyc_GHSL_1385_MONOMER_3998 or MetaCyc_GHSL_1385_MONOMER_3999 or MetaCyc_GHSL_1385_MONOMER_4000 or MetaCyc_GHSL_1385_MONOMER_4001 or MetaCyc_GHSL_1385_MONOMER_4002 or MetaCyc_GHSL_1385_MONOMER_4003 or MetaCyc_GHSL_1385_MONOMER_4004 or MetaCyc_GHSL_1385_MONOMER_4005 or MetaCyc_GHSL_1385_MONOMER_4006 or MetaCyc_GHSL_1385_MONOMER_4007 or MetaCyc_GHSL_1385_MONOMER_4008 or MetaCyc_GHSL_1385_MONOMER_4009 or MetaCyc_GHSL_1385_MONOMER_4010 or MetaCyc_GHSL_1385_MONOMER_4011 or MetaCyc_GHSL_1385_MONOMER_4012 or MetaCyc_GHSL_1385_MONOMER_4013 or MetaCyc_GHSL_1385_MONOMER_4014 or MetaCyc_GHSL_1385_MONOMER_4015 or MetaCyc_GHSL_1385_MONOMER_4016 or MetaCyc_GHSL_1385_MONOMER_4017 or MetaCyc_GHSL_1385_MONOMER_4018 or MetaCyc_GHSL_1385_MONOMER_4019 or MetaCyc_GHSL_1385_MONOMER_4020 or MetaCyc_GHSL_1385_MONOMER_4021 or MetaCyc_GHSL_1385_MONOMER_4022 or MetaCyc_GHSL_1385_MONOMER_4023 or MetaCyc_GHSL_1385_MONOMER_4024 or MetaCyc_GHSL_1385_MONOMER_4025 or MetaCyc_GHSL_1385_MONOMER_4026 or MetaCyc_GHSL_1385_MONOMER_4027 or MetaCyc_GHSL_1385_MONOMER_4028 or MetaCyc_GHSL_1385_MONOMER_4029 or MetaCyc_GHSL_1385_MONOMER_4030 or MetaCyc_GHSL_1385_MONOMER_4031 or MetaCyc_GHSL_1385_MONOMER_4032 or MetaCyc_GHSL_1385_MONOMER_4033 or MetaCyc_GHSL_1385_MONOMER_4034 or MetaCyc_GHSL_1385_MONOMER_4035 or MetaCyc_GHSL_1385_MONOMER_4036 or MetaCyc_GHSL_1385_MONOMER_4037 or MetaCyc_GHSL_1385_MONOMER_4038 or MetaCyc_GHSL_1385_MONOMER_4039 or MetaCyc_GHSL_1385_MONOMER_4040 or MetaCyc_GHSL_1385_MONOMER_4041 or MetaCyc_GHSL_1385_MONOMER_4042 or MetaCyc_GHSL_1385_MONOMER_4043 or MetaCyc_GHSL_1385_MONOMER_4044 or MetaCyc_GHSL_1385_MONOMER_4045 or MetaCyc_GHSL_1385_MONOMER_4046 or MetaCyc_GHSL_1385_MONOMER_4047 or MetaCyc_GHSL_1385_MONOMER_4048 or MetaCyc_GHSL_1385_MONOMER_4049 or MetaCyc_GHSL_1385_MONOMER_4050 or MetaCyc_GHSL_1385_MONOMER_4051 or MetaCyc_GHSL_1385_MONOMER_4052 or MetaCyc_GHSL_1385_MONOMER_4053 or MetaCyc_GHSL_1385_MONOMER_4054 or MetaCyc_GHSL_1385_MONOMER_4055 or MetaCyc_GHSL_1385_MONOMER_4056 or MetaCyc_GHSL_1385_MONOMER_4057 or MetaCyc_GHSL_1385_MONOMER_4058 or MetaCyc_GHSL_1385_MONOMER_4059 or MetaCyc_GHSL_1385_MONOMER_4060 or MetaCyc_GHSL_1385_MONOMER_4061 or MetaCyc_GHSL_1385_MONOMER_4062 or MetaCyc_GHSL_1385_MONOMER_4063 or MetaCyc_GHSL_1385_MONOMER_4064 or MetaCyc_GHSL_1385_MONOMER_4065 or MetaCyc_GHSL_1385_MONOMER_4066 or MetaCyc_GHSL_1385_MONOMER_4067 or MetaCyc_GHSL_1385_MONOMER_4068 or MetaCyc_GHSL_1385_MONOMER_4069 or MetaCyc_GHSL_1385_MONOMER_4070 or MetaCyc_GHSL_1385_MONOMER_4071 or MetaCyc_GHSL_1385_MONOMER_4072 or MetaCyc_GHSL_1385_MONOMER_4073 or MetaCyc_GHSL_1385_MONOMER_4074 or MetaCyc_GHSL_1385_MONOMER_4075 or MetaCyc_GHSL_1385_MONOMER_4076 or MetaCyc_GHSL_1385_MONOMER_4077 or MetaCyc_GHSL_1385_MONOMER_4078 or MetaCyc_GHSL_1385_MONOMER_4079 or MetaCyc_GHSL_1385_MONOMER_4080 or MetaCyc_GHSL_1385_MONOMER_4081 or MetaCyc_GHSL_1385_MONOMER_4082 or MetaCyc_GHSL_1385_MONOMER_4083 or MetaCyc_GHSL_1385_MONOMER_4084 or MetaCyc_GHSL_1385_MONOMER_4085 or MetaCyc_GHSL_1385_MONOMER_4086 or MetaCyc_GHSL_1385_MONOMER_4087 or MetaCyc_GHSL_1385_MONOMER_4088 or MetaCyc_GHSL_1385_MONOMER_4089 or MetaCyc_GHSL_1385_MONOMER_4090 or MetaCyc_GHSL_1385_MONOMER_4091 or MetaCyc_GHSL_1385_MONOMER_4092 or MetaCyc_GHSL_1385_MONOMER_4093 or MetaCyc_GHSL_1385_MONOMER_4094 or MetaCyc_GHSL_1385_MONOMER_4095 or MetaCyc_GHSL_1385_MONOMER_4096 or MetaCyc_GHSL_1385_MONOMER_4097 or MetaCyc_GHSL_1385_MONOMER_4098 or MetaCyc_GHSL_1385_MONOMER_4099 or MetaCyc_GHSL_1385_MONOMER_4100 or MetaCyc_GHSL_1385_MONOMER_4101 or MetaCyc_GHSL_1385_MONOMER_4102 or MetaCyc_GHSL_1385_MONOMER_4103 or MetaCyc_GHSL_1385_MONOMER_4104 or MetaCyc_GHSL_1385_MONOMER_4105 or MetaCyc_GHSL_1385_MONOMER_4106 or MetaCyc_GHSL_1385_MONOMER_4107 or MetaCyc_GHSL_1385_MONOMER_4108 or MetaCyc_GHSL_1385_MONOMER_4109 or MetaCyc_GHSL_1385_MONOMER_4110 or MetaCyc_GHSL_1385_MONOMER_4111 or MetaCyc_GHSL_1385_MONOMER_4112 or MetaCyc_GHSL_1385_MONOMER_4113 or MetaCyc_GHSL_1385_MONOMER_4114 or MetaCyc_GHSL_1385_MONOMER_4115 or MetaCyc_GHSL_1385_MONOMER_4116 or MetaCyc_GHSL_1385_MONOMER_4117 or MetaCyc_GHSL_1385_MONOMER_4118 or MetaCyc_GHSL_1385_MONOMER_4119 or MetaCyc_GHSL_1385_MONOMER_4120 or MetaCyc_GHSL_1385_MONOMER_4121 or MetaCyc_GHSL_1385_MONOMER_4122 or MetaCyc_GHSL_1385_MONOMER_4123 or MetaCyc_GHSL_1385_MONOMER_4124 or MetaCyc_GHSL_1385_MONOMER_4125 or MetaCyc_GHSL_1385_MONOMER_4126 or MetaCyc_GHSL_1385_MONOMER_4127 or MetaCyc_GHSL_1385_MONOMER_4128 or MetaCyc_GHSL_1385_MONOMER_4129 or MetaCyc_GHSL_1385_MONOMER_4130 or MetaCyc_GHSL_1385_MONOMER_4131 or MetaCyc_GHSL_1385_MONOMER_4132 or MetaCyc_GHSL_1385_MONOMER_4133 or MetaCyc_GHSL_1385_MONOMER_4134 or MetaCyc_GHSL_1385_MONOMER_4135 or MetaCyc_GHSL_1385_MONOMER_4136 or MetaCyc_GHSL_1385_MONOMER_4137 or MetaCyc_GHSL_1385_MONOMER_4138 or MetaCyc_GHSL_1385_MONOMER_4139 or MetaCyc_GHSL_1385_MONOMER_4140 or MetaCyc_GHSL_1385_MONOMER_4141 or MetaCyc_GHSL_1385_MONOMER_4142 or MetaCyc_GHSL_1385_MONOMER_4143 or MetaCyc_GHSL_1385_MONOMER_4144 or MetaCyc_GHSL_1385_MONOMER_4145 or MetaCyc_GHSL_1385_MONOMER_4146 or MetaCyc_GHSL_1385_MONOMER_4147 or MetaCyc_GHSL_1385_MONOMER_4148 or MetaCyc_GHSL_1385_MONOMER_4149 or MetaCyc_GHSL_1385_MONOMER_4150 or MetaCyc_GHSL_1385_MONOMER_4151 or MetaCyc_GHSL_1385_MONOMER_4152 or MetaCyc_GHSL_1385_MONOMER_4153 or MetaCyc_GHSL_1385_MONOMER_4154 or MetaCyc_GHSL_1385_MONOMER_4155 or MetaCyc_GHSL_1385_MONOMER_4156 or MetaCyc_GHSL_1385_MONOMER_4157 or MetaCyc_GHSL_1385_MONOMER_4158 or MetaCyc_GHSL_1385_MONOMER_4159 or MetaCyc_GHSL_1385_MONOMER_4160 or MetaCyc_GHSL_1385_MONOMER_4161 or MetaCyc_GHSL_1385_MONOMER_4162 or MetaCyc_GHSL_1385_MONOMER_4163 or MetaCyc_GHSL_1385_MONOMER_4164 or MetaCyc_GHSL_1385_MONOMER_4165 or MetaCyc_GHSL_1385_MONOMER_4166 or MetaCyc_GHSL_1385_MONOMER_4167 or MetaCyc_GHSL_1385_MONOMER_4168 or MetaCyc_GHSL_1385_MONOMER_4169 or MetaCyc_GHSL_1385_MONOMER_4170 or MetaCyc_GHSL_1385_MONOMER_4171 or MetaCyc_GHSL_1385_MONOMER_4172 or MetaCyc_GHSL_1385_MONOMER_4173 or MetaCyc_GHSL_1385_MONOMER_4174 or MetaCyc_GHSL_1385_MONOMER_4175 or MetaCyc_GHSL_1385_MONOMER_4176 or MetaCyc_GHSL_1385_MONOMER_4177 or MetaCyc_GHSL_1385_MONOMER_4178 or MetaCyc_GHSL_1385_MONOMER_4179 or MetaCyc_GHSL_1385_MONOMER_4180 or MetaCyc_GHSL_1385_MONOMER_4181 or MetaCyc_GHSL_1385_MONOMER_4182 or MetaCyc_GHSL_1385_MONOMER_4183 or MetaCyc_GHSL_1385_MONOMER_4184 or MetaCyc_GHSL_1385_MONOMER_4185 or MetaCyc_GHSL_1385_MONOMER_4186 or MetaCyc_GHSL_1385_MONOMER_4187 or MetaCyc_GHSL_1385_MONOMER_4188 or MetaCyc_GHSL_1385_MONOMER_4189 or MetaCyc_GHSL_1385_MONOMER_4190 or MetaCyc_GHSL_1385_MONOMER_4191 or MetaCyc_GHSL_1385_MONOMER_4192 or MetaCyc_GHSL_1385_MONOMER_4193 or MetaCyc_GHSL_1385_MONOMER_4194 or MetaCyc_GHSL_1385_MONOMER_4195 or MetaCyc_GHSL_1385_MONOMER_4196 or MetaCyc_GHSL_1385_MONOMER_4197 or MetaCyc_GHSL_1385_MONOMER_4198 or MetaCyc_GHSL_1385_MONOMER_4199 or MetaCyc_GHSL_1385_MONOMER_4200 or MetaCyc_GHSL_1385_MONOMER_4201 or MetaCyc_GHSL_1385_MONOMER_4202 or MetaCyc_GHSL_1385_MONOMER_4203 or MetaCyc_GHSL_1385_MONOMER_4204 or MetaCyc_GHSL_1385_MONOMER_4205 or MetaCyc_GHSL_1385_MONOMER_4206 or MetaCyc_GHSL_1385_MONOMER_4207 or MetaCyc_GHSL_1385_MONOMER_4208 or MetaCyc_GHSL_1385_MONOMER_4209 or MetaCyc_GHSL_1385_MONOMER_4210 or MetaCyc_GHSL_1385_MONOMER_4211 or MetaCyc_GHSL_1385_MONOMER_4212 or MetaCyc_GHSL_1385_MONOMER_4213 or MetaCyc_GHSL_1385_MONOMER_4214 or MetaCyc_GHSL_1385_MONOMER_4215 or MetaCyc_GHSL_1385_MONOMER_4216 or MetaCyc_GHSL_1385_MONOMER_4217 or MetaCyc_GHSL_1385_MONOMER_4218 or MetaCyc_GHSL_1385_MONOMER_4219 or MetaCyc_GHSL_1385_MONOMER_4220 or MetaCyc_GHSL_1385_MONOMER_4221 or MetaCyc_GHSL_1385_MONOMER_4222 or MetaCyc_GHSL_1385_MONOMER_4223 or MetaCyc_GHSL_1385_MONOMER_4224

Subsystem: Pyruvate metabolism